Lactobacillus plantarum strain DSM 13273 (Tjmoutinho/Lactobacillus): Nicotinate and nicotinamide metabolism
Organism: Lactiplantibacillus plantarum
8 reactions and 9 genes.
The model file names no subsystems; reactions are grouped by the subsystem or pathway that their identifiers have in BiGG, VMH, KEGG or MetaCyc, so a group may be only a fragment of its pathway.

1. Nicotinamide amidohydrolase (rxn00938_c), EC 3.5.1.19, 3.5.1.4
   H2O + Nicotinamide -> NH3 + Niacin  (cytosol)
   Genes: 1590_._166_._peg_._2589

2. Nicotinate D-ribonucleotide:diphosphate phosphoribosyltransferase (rxn01265_c), EC 2.4.2.11
   PPi + Nicotinate ribonucleotide <-> PRPP + Niacin  (cytosol)
   Genes: 1590_._166_._peg_._2457 or 1590_._166_._peg_._692

3. Nicotinate-nucleotide:pyrophosphate phosphoribosyltransferase (carboxylating) (rxn02402_c), EC 2.4.2.19
   H+ + PRPP + Quinolinate -> CO2 + PPi + Nicotinate ribonucleotide  (cytosol)
   Genes: 1590_._166_._peg_._3234

4. ATP:nicotinamide-nucleotide adenylyltransferase (rxn02155_c), EC 2.7.7.1, 2.7.7.18
   ATP + Nicotinate ribonucleotide <-> PPi + Deamido-NAD  (cytosol)
   Genes: 1590_._166_._peg_._392 or 1590_._166_._peg_._392

5. deamido-NAD+:ammonia ligase (AMP-forming) (rxn00138_c), EC 6.3.1.5, 6.3.5.1
   ATP + NH3 + Deamido-NAD -> NAD + PPi + AMP + 2 H+  (cytosol)
   Genes: 1590_._166_._peg_._693

6. ATP:N-ribosylnicotinamide 5'-phosphotransferase (rxn01671_c), EC 2.7.1.22
   ATP + N-Ribosylnicotinamide <-> ADP + H+ + Nicotinamide ribonucleotide  (cytosol)
   Genes: 1590_._166_._peg_._1693 or 1590_._166_._peg_._894

7. ATP:nicotinamide-nucleotide adenylyltransferase (rxn00105_c), EC 2.7.7.1, 2.7.7.18
   ATP + Nicotinamide ribonucleotide <-> NAD + PPi  (cytosol)
   Genes: 1590_._166_._peg_._392

8. ATP:NAD+ 2'-phosphotransferase (rxn00077_c), EC 2.7.1.23
   ATP + NAD <-> NADP + ADP + H+  (cytosol)
   Genes: 1590_._166_._peg_._3409

Genes: 1590_._166_._peg_._3234, 1590_._166_._peg_._2589, 1590_._166_._peg_._392, 1590_._166_._peg_._2457, 1590_._166_._peg_._692, 1590_._166_._peg_._1693, 1590_._166_._peg_._894, 1590_._166_._peg_._3409, 1590_._166_._peg_._693